One subsystem of Saccharomyces_cerevisiae_(baker's_yeast)_SEED_model (yw595/SEED), a genome-scale metabolic model of Saccharomyces cerevisiae: 4 reactions and 4 genes.
The model file names no subsystems; reactions are grouped by the subsystem or pathway that their identifiers have in BiGG, VMH, KEGG or MetaCyc, so a group may be only a fragment of its pathway.

- H2O + S-Formylglutathione ⇌ GSH + Formate + H+ in the cytosol. S-Formylglutathione hydrolase (EC 3.1.2.12), encoded by YJL068C.
- H2O + D-fructose-1,6-bisphosphate → Phosphate + H+ + D-fructose-6-phosphate in the cytosol. D-Fructose-1,6-bisphosphate 1-phosphohydrolase (EC 3.1.3.11), encoded by FBP1 [YLR377C].
- ATP + D-fructose-6-phosphate ⇌ ADP + D-fructose-1,6-bisphosphate in the cytosol. ATP:D-fructose-6-phosphate 1-phosphotransferase (EC 2.7.1.11), encoded by YGR240CandYMR205C.
- D-fructose-1,6-bisphosphate ⇌ Glycerone-phosphate + Glyceraldehyde3-phosphate in the cytosol. D-Fructose-1,6-bisphosphate D-glyceraldehyde-3-phosphate-lyase (EC 4.1.2.13), encoded by FBA1 [YKL060C].

Subsystem: Methane metabolism